# Metabolic pathways - Paenibacillus bovis (part 2 of 7)
KEGG pathway pbv01100
Organism: Paenibacillus bovis (Prokaryotes > Bacteria > Bacilli > Paenibacillus)
Genes are placed on KEGG's reference pathway by orthology. The organism may not use every step.

Methionine salvage pathway (module M00034, complete in this genome):
Step 10: 1,2-Dihydroxy-5-(methylthio)pent-1-en-3-one <=> 4-Methylthio-2-oxobutanoic acid. 1,2-Dihydroxy-5-(methylthio)pent-1-en-3-one + Oxygen <=> 4-Methylthio-2-oxobutanoic acid + Formate (R07364, EC 1.13.11.54). Catalysed by 1,2-dihydroxy-3-keto-5-methylthiopentene dioxygenase: AR543_15255.
Step 11: 4-Methylthio-2-oxobutanoic acid => L-Methionine. L-Glutamine + 4-Methylthio-2-oxobutanoic acid <=> 2-Oxoglutaramate + L-Methionine (R12507, EC 2.6.1.117). Catalysed by L-glutamine---4-(methylsulfanyl)-2-oxobutanoate aminotransferase: AR543_16240.

Glycolysis (Embden-Meyerhof pathway), glucose => pyruvate (module M00001, complete in this genome):
Step 1: alpha-D-Glucose <=> alpha-D-Glucose 6-phosphate. ATP + alpha-D-Glucose <=> ADP + alpha-D-Glucose 6-phosphate (R01786, EC 2.7.1.2). Catalysed by glucokinase: AR543_03595, AR543_05040.
Step 2: alpha-D-Glucose 6-phosphate <=> D-Fructose 6-phosphate. Reaction R13199 (AR543_08620), as in step 9 of module M00004.
Step 3: D-Fructose 6-phosphate <=> D-Fructose 1,6-bisphosphate. ATP + D-Fructose 6-phosphate <=> ADP + D-Fructose 1,6-bisphosphate (R00756, EC 2.7.1.11). Catalysed by 6-phosphofructokinase 1: AR543_10365.
Step 4: D-Fructose 1,6-bisphosphate <=> Glycerone phosphate + D-Glyceraldehyde 3-phosphate (R01068, EC 4.1.2.13). Catalysed by fructose-bisphosphate aldolase, class II: AR543_03355.
Step 5: Glycerone phosphate <=> D-Glyceraldehyde 3-phosphate. D-Glyceraldehyde 3-phosphate <=> Glycerone phosphate (R01015, EC 5.3.1.1). Catalysed by triosephosphate isomerase (TIM): AR543_03660.
Step 6: D-Glyceraldehyde 3-phosphate <=> 3-Phospho-D-glyceroyl phosphate. D-Glyceraldehyde 3-phosphate + Orthophosphate + NAD+ <=> 3-Phospho-D-glyceroyl phosphate + NADH + H+ (R01061, EC 1.2.1.12). Catalysed by glyceraldehyde 3-phosphate dehydrogenase (phosphorylating): AR543_03650.
Step 7: 3-Phospho-D-glyceroyl phosphate <=> 3-Phospho-D-glycerate. ATP + 3-Phospho-D-glycerate <=> ADP + 3-Phospho-D-glyceroyl phosphate (R01512, EC 2.7.2.3). Catalysed by phosphoglycerate kinase: pgk (AR543_03655).
Step 8: 3-Phospho-D-glycerate <=> 2-Phospho-D-glycerate. 2-Phospho-D-glycerate <=> 3-Phospho-D-glycerate (R01518, EC 5.4.2.11, 5.4.2.12). Catalysed by 2,3-bisphosphoglycerate-dependent phosphoglycerate mutase: gpmA (AR543_08020), AR543_11995; 2,3-bisphosphoglycerate-independent phosphoglycerate mutase: AR543_03665; 2,3-bisphosphoglycerate-dependent phosphoglycerate mutase: AR543_16230, AR543_20385.
Step 9: 2-Phospho-D-glycerate <=> Phosphoenolpyruvate. 2-Phospho-D-glycerate <=> Phosphoenolpyruvate + H2O (R00658, EC 4.2.1.11). Catalysed by enolase 1/2/3: AR543_03670, AR543_19655.
Step 10: Phosphoenolpyruvate <=> Pyruvate. ATP + Pyruvate <=> ADP + Phosphoenolpyruvate (R00200, EC 2.7.1.40). Catalysed by pyruvate kinase: AR543_04110, AR543_09830.

Methionine biosynthesis, aspartate => homoserine => methionine (module M00017, complete in this genome):
Step 1: L-Aspartate <=> 4-Phospho-L-aspartate. ATP + L-Aspartate <=> ADP + 4-Phospho-L-aspartate (R00480, EC 2.7.2.4). Catalysed by aspartate kinase: AR543_11505, AR543_16985.
Step 2: 4-Phospho-L-aspartate <=> L-Aspartate 4-semialdehyde. L-Aspartate 4-semialdehyde + Orthophosphate + NADP+ <=> 4-Phospho-L-aspartate + NADPH + H+ (R02291, EC 1.2.1.11). Catalysed by aspartate-semialdehyde dehydrogenase: AR543_11500.
Step 3: L-Aspartate 4-semialdehyde <=> L-Homoserine. L-Homoserine + NAD+ <=> L-Aspartate 4-semialdehyde + NADH + H+ (R01773, EC 1.1.1.3). Catalysed by homoserine dehydrogenase: AR543_19885. Alternatively: L-Homoserine + NADP+ <=> L-Aspartate 4-semialdehyde + NADPH + H+ (R01775, EC 1.1.1.3). Catalysed by homoserine dehydrogenase: AR543_19885.
Step 4: L-Homoserine <=> O-Succinyl-L-homoserine. Succinyl-CoA + L-Homoserine <=> CoA + O-Succinyl-L-homoserine (R01777, EC 2.3.1.46). Catalysed by homoserine O-succinyltransferase/O-acetyltransferase: AR543_09345.
Step 5: O-Succinyl-L-homoserine <=> L-Cystathionine. O-Succinyl-L-homoserine + L-Cysteine <=> L-Cystathionine + Succinate (R03260, EC 2.5.1.48). Catalysed by cystathionine gamma-synthase: AR543_09350.
Step 6: From the product of step 3: L-Homoserine <=> O-Phospho-L-homoserine. ATP + L-Homoserine <=> ADP + O-Phospho-L-homoserine (R01771, EC 2.7.1.39). Catalysed by homoserine kinase: AR543_19880; homoserine kinase type II: AR543_10890.
Step 7: O-Phospho-L-homoserine <=> L-Cystathionine. Reaction R13363. No gene is listed for this step.
Step 8: L-Cystathionine <=> L-Homocysteine. L-Cystathionine + H2O <=> L-Homocysteine + Ammonia + Pyruvate (R01286, EC 4.4.1.13). Catalysed by cysteine-S-conjugate beta-lyase: AR543_09355; cysteine-S-conjugate beta-lyase: AR543_20250.
Step 9: L-Homocysteine <=> L-Methionine. 5-Methyltetrahydrofolate + L-Homocysteine <=> Tetrahydrofolate + L-Methionine (R00946, EC 2.1.1.13). Catalysed by methionine synthase / methylenetetrahydrofolate reductase (NADH): AR543_17460. Alternatively: 5-Methyltetrahydropteroyltri-L-glutamate + L-Homocysteine <=> Tetrahydropteroyltri-L-glutamate + L-Methionine (R04405, EC 2.1.1.14). Catalysed by 5-methyltetrahydropteroyltriglutamate--homocysteine methyltransferase: AR543_12275.

Cobalamin biosynthesis, cobyrinate a,c-diamide => cobalamin (module M00122, complete in this genome):
Step 1: Cob(II)yrinate a,c diamide <=> Adenosyl cobyrinate a,c diamide. 2 ATP + 2 Cob(II)yrinate a,c diamide + [Reduced NADPH---hemoprotein reductase] <=> 2 Triphosphate + 2 Adenosyl cobyrinate a,c diamide + [Oxidized NADPH---hemoprotein reductase] (R12184, EC 2.5.1.17). Catalysed by cob(I)alamin adenosyltransferase: AR543_09295.
Step 2: Adenosyl cobyrinate a,c diamide <=> Adenosyl cobyrinate hexaamide. Adenosyl cobyrinate a,c diamide + 4 L-Glutamine + 4 ATP + 4 H2O <=> Adenosyl cobyrinate hexaamide + 4 L-Glutamate + 4 Orthophosphate + 4 ADP (R05225, EC 6.3.5.10). Catalysed by adenosylcobyric acid synthase: AR543_08765.
Step 3: Adenosyl cobyrinate hexaamide <=> Adenosyl cobinamide. ATP + Adenosyl cobyrinate hexaamide + (R)-1-Aminopropan-2-ol <=> ADP + Orthophosphate + Adenosyl cobinamide (R07302, EC 6.3.1.10). Catalysed by adenosylcobinamide-phosphate synthase: AR543_08725.
Step 4: Adenosyl cobinamide <=> Adenosyl cobinamide phosphate. Adenosyl cobinamide + ATP <=> Adenosyl cobinamide phosphate + ADP (R05221, EC 2.7.1.156). Catalysed by adenosylcobinamide kinase / adenosylcobinamide-phosphate guanylyltransferase: AR543_08755. Alternatively: Adenosyl cobinamide + GTP <=> Adenosyl cobinamide phosphate + GDP (R06558, EC 2.7.1.156). Catalysed by adenosylcobinamide kinase / adenosylcobinamide-phosphate guanylyltransferase: AR543_08755.
- Alternative to steps 3-4: Adenosyl cobyrinate hexaamide <=> Adenosyl cobinamide phosphate. Adenosyl cobyrinate hexaamide + D-1-Aminopropan-2-ol O-phosphate + ATP <=> Adenosyl cobinamide phosphate + ADP + Orthophosphate (R06529, EC 6.3.1.10). Catalysed by adenosylcobinamide-phosphate synthase: AR543_08725.
Step 5: Adenosyl cobinamide phosphate <=> Adenosine-GDP-cobinamide. Adenosyl cobinamide phosphate + GTP <=> Adenosine-GDP-cobinamide + Diphosphate (R05222, EC 2.7.7.62). Catalysed by adenosylcobinamide kinase / adenosylcobinamide-phosphate guanylyltransferase: AR543_08755.
Step 6: New starting compound: Dimethylbenzimidazole <=> N1-(5-Phospho-alpha-D-ribosyl)-5,6-dimethylbenzimidazole. Nicotinate D-ribonucleotide + Dimethylbenzimidazole <=> Nicotinate + N1-(5-Phospho-alpha-D-ribosyl)-5,6-dimethylbenzimidazole + H+ (R04148, EC 2.4.2.21). Catalysed by nicotinate-nucleotide--dimethylbenzimidazole phosphoribosyltransferase: AR543_08750.
Step 7: N1-(5-Phospho-alpha-D-ribosyl)-5,6-dimethylbenzimidazole <=> alpha-Ribazole. N1-(5-Phospho-alpha-D-ribosyl)-5,6-dimethylbenzimidazole + H2O <=> alpha-Ribazole + Orthophosphate (R04594, EC 3.1.3.73). Catalysed by alpha-ribazole phosphatase: AR543_08730.
Step 8: Adenosine-GDP-cobinamide + alpha-Ribazole <=> Cobamide coenzyme. Cobamide coenzyme + GMP <=> Adenosine-GDP-cobinamide + alpha-Ribazole (R05223, EC 2.7.8.26). Catalysed by adenosylcobinamide-GDP ribazoletransferase: AR543_08760.

C5 isoprenoid biosynthesis, non-mevalonate pathway (module M00096, complete in this genome):
Step 1: D-Glyceraldehyde 3-phosphate + Pyruvate <=> 1-Deoxy-D-xylulose 5-phosphate. Pyruvate + D-Glyceraldehyde 3-phosphate <=> 1-Deoxy-D-xylulose 5-phosphate + CO2 (R05636, EC 2.2.1.7). Catalysed by 1-deoxy-D-xylulose-5-phosphate synthase: AR543_16930.
Step 2: 1-Deoxy-D-xylulose 5-phosphate <=> 2-C-Methyl-D-erythritol 4-phosphate. 2-C-Methyl-D-erythritol 4-phosphate + NADP+ <=> 1-Deoxy-D-xylulose 5-phosphate + NADPH + H+ (R05688, EC 1.1.1.267). Catalysed by 1-deoxy-D-xylulose-5-phosphate reductoisomerase: AR543_11415.
Step 3: 2-C-Methyl-D-erythritol 4-phosphate <=> 4-(Cytidine 5'-diphospho)-2-C-methyl-D-erythritol. 2-C-Methyl-D-erythritol 4-phosphate + CTP <=> 4-(Cytidine 5'-diphospho)-2-C-methyl-D-erythritol + Diphosphate (R05633, EC 2.7.7.60). Catalysed by 2-C-methyl-D-erythritol 4-phosphate cytidylyltransferase: AR543_22070.
Step 4: 4-(Cytidine 5'-diphospho)-2-C-methyl-D-erythritol <=> 2-Phospho-4-(cytidine 5'-diphospho)-2-C-methyl-D-erythritol. 4-(Cytidine 5'-diphospho)-2-C-methyl-D-erythritol + ATP <=> 2-Phospho-4-(cytidine 5'-diphospho)-2-C-methyl-D-erythritol + ADP (R05634, EC 2.7.1.148). Catalysed by 4-diphosphocytidyl-2-C-methyl-D-erythritol kinase: AR543_03020.
Step 5: 2-Phospho-4-(cytidine 5'-diphospho)-2-C-methyl-D-erythritol <=> 2-C-Methyl-D-erythritol 2,4-cyclodiphosphate. 2-Phospho-4-(cytidine 5'-diphospho)-2-C-methyl-D-erythritol <=> 2-C-Methyl-D-erythritol 2,4-cyclodiphosphate + CMP (R05637, EC 4.6.1.12). Catalysed by 2-C-methyl-D-erythritol 2,4-cyclodiphosphate synthase: AR543_22065.
Step 6: 2-C-Methyl-D-erythritol 2,4-cyclodiphosphate <=> 1-Hydroxy-2-methyl-2-butenyl 4-diphosphate. 2-C-Methyl-D-erythritol 2,4-cyclodiphosphate + 2 Reduced ferredoxin <=> 1-Hydroxy-2-methyl-2-butenyl 4-diphosphate + H2O + 2 Oxidized ferredoxin (R08689, EC 1.17.7.1). Catalysed by (E)-4-hydroxy-3-methylbut-2-enyl-diphosphate synthase: AR543_20045. Alternatively: 1-Hydroxy-2-methyl-2-butenyl 4-diphosphate + H2O + Oxidized flavodoxin <=> 2-C-Methyl-D-erythritol 2,4-cyclodiphosphate + Reduced flavodoxin (R10859, EC 1.17.7.3). Catalysed by (E)-4-hydroxy-3-methylbut-2-enyl-diphosphate synthase: AR543_20045.
Step 7: 1-Hydroxy-2-methyl-2-butenyl 4-diphosphate <=> Isopentenyl diphosphate. 1-Hydroxy-2-methyl-2-butenyl 4-diphosphate + 2 Reduced ferredoxin + 2 H+ <=> Isopentenyl diphosphate + 2 Oxidized ferredoxin + H2O (R05884, EC 1.17.7.4). Catalysed by 4-hydroxy-3-methylbut-2-en-1-yl diphosphate reductase: AR543_09415.
Step 8: Isopentenyl diphosphate <=> Dimethylallyl diphosphate (R01123, EC 5.3.3.2). Catalysed by isopentenyl-diphosphate Delta-isomerase: AR543_22755.

Heme biosynthesis, bacteria, glutamyl-tRNA => coproporphyrin III => heme (module M00926, complete in this genome):
Step 1: L-Glutamyl-tRNA(Glu) <=> (S)-4-Amino-5-oxopentanoate. L-Glutamyl-tRNA(Glu) + NADPH + H+ <=> (S)-4-Amino-5-oxopentanoate + tRNA(Glu) + NADP+ (R04109, EC 1.2.1.70). Catalysed by glutamyl-tRNA reductase: AR543_20020.
Step 2: (S)-4-Amino-5-oxopentanoate <=> 5-Aminolevulinate. 5-Aminolevulinate <=> (S)-4-Amino-5-oxopentanoate (R02272, EC 5.4.3.8). Catalysed by glutamate-1-semialdehyde 2,1-aminomutase: AR543_05610, AR543_19990.
Step 3: 5-Aminolevulinate <=> Porphobilinogen. 2 5-Aminolevulinate <=> Porphobilinogen + 2 H2O (R00036, EC 4.2.1.24). Catalysed by porphobilinogen synthase: AR543_19995.
Step 4: Porphobilinogen <=> Hydroxymethylbilane. 4 Porphobilinogen + H2O <=> Hydroxymethylbilane + 4 Ammonia (R00084, EC 2.5.1.61). Catalysed by hydroxymethylbilane synthase: AR543_20005.
Step 5: Hydroxymethylbilane <=> Uroporphyrinogen III. Hydroxymethylbilane <=> Uroporphyrinogen III + H2O (R03165, EC 4.2.1.75). Catalysed by uroporphyrinogen-III synthase: AR543_13080, AR543_13960; uroporphyrinogen III methyltransferase / synthase: AR543_20000.
Step 6: Uroporphyrinogen III <=> Coproporphyrinogen III. Uroporphyrinogen III <=> Coproporphyrinogen III + 4 CO2 (R03197, EC 4.1.1.37). Catalysed by uroporphyrinogen decarboxylase: AR543_10270.
Step 7: Coproporphyrinogen III <=> Coproporphyrin III. Coproporphyrinogen III + 3 Oxygen <=> Coproporphyrin III + 3 Hydrogen peroxide (R04178, EC 1.3.3.15). Catalysed by protoporphyrinogen/coproporphyrinogen III oxidase: AR543_10280, AR543_14610.
Step 8: Coproporphyrin III <=> Fe-coproporphyrin III. Fe-coproporphyrin III + 2 H+ <=> Coproporphyrin III + Fe2+ (R11329, EC 4.99.1.9). Catalysed by protoporphyrin/coproporphyrin ferrochelatase: AR543_10275.
Step 9: Fe-coproporphyrin III <=> Heme. Fe-coproporphyrin III + 2 Hydrogen peroxide <=> Heme + 2 CO2 + 4 H2O (R11522, EC 1.3.98.5). Catalysed by hydrogen peroxide-dependent heme synthase: AR543_20595.

Deoxyribonucleotide biosynthesis, ADP/GDP/CDP/UDP => dATP/dGTP/dCTP/dUTP (module M00053, complete in this genome):
Step 1: ADP <=> dADP. dADP + Thioredoxin disulfide + H2O <=> Thioredoxin + ADP (R02017, EC 1.17.4.1). Catalysed by ribonucleoside-diphosphate reductase alpha chain: AR543_07210; ribonucleoside-diphosphate reductase beta chain: AR543_07220.
Step 2: dADP <=> dATP. ATP + dADP <=> ADP + dATP (R01137, EC 2.7.4.6). Catalysed by nucleoside-diphosphate kinase: AR543_16535.
Step 3: New starting compound: GDP <=> dGDP. dGDP + Thioredoxin disulfide + H2O <=> GDP + Thioredoxin (R02019, EC 1.17.4.1). Catalysed by ribonucleoside-diphosphate reductase alpha chain: AR543_07210; ribonucleoside-diphosphate reductase beta chain: AR543_07220.
Step 4: dGDP <=> dGTP. ATP + dGDP <=> ADP + dGTP (R01857, EC 2.7.4.6). Catalysed by nucleoside-diphosphate kinase: AR543_16535.
Step 5: New starting compound: CDP <=> dCDP. dCDP + Thioredoxin disulfide + H2O <=> Thioredoxin + CDP (R02024, EC 1.17.4.1). Catalysed by ribonucleoside-diphosphate reductase alpha chain: AR543_07210; ribonucleoside-diphosphate reductase beta chain: AR543_07220.
Step 6: dCDP <=> dCTP. ATP + dCDP <=> ADP + dCTP (R02326, EC 2.7.4.6). Catalysed by nucleoside-diphosphate kinase: AR543_16535.
Step 7: New starting compound: UDP <=> dUDP. dUDP + Thioredoxin disulfide + H2O <=> Thioredoxin + UDP (R02018, EC 1.17.4.1). Catalysed by ribonucleoside-diphosphate reductase alpha chain: AR543_07210; ribonucleoside-diphosphate reductase beta chain: AR543_07220.
Step 8: dUDP <=> dUTP. ATP + dUDP <=> ADP + dUTP (R02331, EC 2.7.4.6). Catalysed by nucleoside-diphosphate kinase: AR543_16535.

PreQ1 biosynthesis, GTP => 7-Aminomethyl-7-deazaguanine (module M00988, complete in this genome):
Step 1: GTP <=> Formamidopyrimidine nucleoside triphosphate. Reaction R00428 (AR543_05415), as in step 1 of module M00126.
Step 2: Formamidopyrimidine nucleoside triphosphate <=> 2,5-Diaminopyrimidine nucleoside triphosphate. Reaction R05046 (AR543_05415), as in step 2 of module M00126.
Step 3: 2,5-Diaminopyrimidine nucleoside triphosphate <=> 2,5-Diamino-6-(5'-triphosphoryl-3',4'-trihydroxy-2'-oxopentyl)-amino-4-oxopyrimidine. Reaction R05048 (AR543_05415), as in step 3 of module M00126.
Step 4: 2,5-Diamino-6-(5'-triphosphoryl-3',4'-trihydroxy-2'-oxopentyl)-amino-4-oxopyrimidine <=> 7,8-Dihydroneopterin 3'-triphosphate. Reaction R04639 (AR543_05415), as in step 4 of module M00126.
Step 5: 7,8-Dihydroneopterin 3'-triphosphate <=> 6-Carboxy-5,6,7,8-tetrahydropterin. 7,8-Dihydroneopterin 3'-triphosphate + H2O <=> 6-Carboxy-5,6,7,8-tetrahydropterin + Acetaldehyde + Triphosphate (R09959, EC 4.1.2.50). Catalysed by 6-pyruvoyltetrahydropterin/6-carboxytetrahydropterin synthase: AR543_08000.
Step 6: 6-Carboxy-5,6,7,8-tetrahydropterin <=> 7-Carboxy-7-carbaguanine. 6-Carboxy-5,6,7,8-tetrahydropterin <=> 7-Carboxy-7-carbaguanine + Ammonia (R10002, EC 4.3.99.3). Catalysed by 7-carboxy-7-deazaguanine synthase: AR543_07995.
Step 7: 7-Carboxy-7-carbaguanine <=> 7-Cyano-7-carbaguanine. 2 ATP + Ammonia + 7-Carboxy-7-carbaguanine <=> 2 AMP + 2 Diphosphate + 7-Cyano-7-carbaguanine (R09978, EC 6.3.4.20). Catalysed by 7-cyano-7-deazaguanine synthase: AR543_08005.
Step 8: 7-Cyano-7-carbaguanine <=> 7-Aminomethyl-7-carbaguanine. 7-Aminomethyl-7-carbaguanine + 2 NADP+ <=> 7-Cyano-7-carbaguanine + 2 NADPH + 2 H+ (R07605, EC 1.7.1.13). Catalysed by 7-cyano-7-deazaguanine reductase: AR543_07990.

Shikimate pathway, phosphoenolpyruvate + erythrose-4P => chorismate (module M00022, complete in this genome):
Step 1: Phosphoenolpyruvate + D-Erythrose 4-phosphate <=> 2-Dehydro-3-deoxy-D-arabino-heptonate 7-phosphate. Phosphoenolpyruvate + D-Erythrose 4-phosphate + H2O <=> 2-Dehydro-3-deoxy-D-arabino-heptonate 7-phosphate + Orthophosphate (R01826, EC 2.5.1.54). Catalysed by 3-deoxy-7-phosphoheptulonate synthase: AR543_09420.
Step 2: 2-Dehydro-3-deoxy-D-arabino-heptonate 7-phosphate <=> 3-Dehydroquinate. 2-Dehydro-3-deoxy-D-arabino-heptonate 7-phosphate <=> 3-Dehydroquinate + Orthophosphate (R03083, EC 4.2.3.4). Catalysed by 3-dehydroquinate synthase: AR543_16520.
Step 3: 3-Dehydroquinate <=> 3-Dehydroshikimate. 3-Dehydroquinate <=> 3-Dehydroshikimate + H2O (R03084, EC 4.2.1.10). Catalysed by 3-dehydroquinate dehydratase I: AR543_06865.
Step 4: 3-Dehydroshikimate <=> Shikimate. Shikimate + NADP+ <=> 3-Dehydroshikimate + NADPH + H+ (R02413, EC 1.1.1.25). Catalysed by shikimate dehydrogenase: AR543_18370.
Step 5: Shikimate <=> Shikimate 3-phosphate. ATP + Shikimate <=> ADP + Shikimate 3-phosphate (R02412, EC 2.7.1.71). Catalysed by shikimate kinase: AR543_17610.
Step 6: Shikimate 3-phosphate <=> 5-O-(1-Carboxyvinyl)-3-phosphoshikimate. Phosphoenolpyruvate + Shikimate 3-phosphate <=> Orthophosphate + 5-O-(1-Carboxyvinyl)-3-phosphoshikimate (R03460, EC 2.5.1.19). Catalysed by 3-phosphoshikimate 1-carboxyvinyltransferase: AR543_17600.
Step 7: 5-O-(1-Carboxyvinyl)-3-phosphoshikimate <=> Chorismate. 5-O-(1-Carboxyvinyl)-3-phosphoshikimate <=> Chorismate + Orthophosphate (R01714, EC 4.2.3.5). Catalysed by chorismate synthase: AR543_16525.

UDP-MurNAc biosynthesis, Fru-6P => UDP-MurNAc (module M00995, complete in this genome):
Step 1: D-Fructose 6-phosphate <=> D-Glucosamine 6-phosphate. L-Glutamine + D-Fructose 6-phosphate <=> L-Glutamate + D-Glucosamine 6-phosphate (R00768, EC 2.6.1.16). Catalysed by glutamine---fructose-6-phosphate transaminase (isomerizing): AR543_21665.
Step 2: D-Glucosamine 6-phosphate <=> alpha-D-Glucosamine 1-phosphate. alpha-D-Glucosamine 1-phosphate <=> D-Glucosamine 6-phosphate (R02060, EC 5.4.2.10). Catalysed by phosphoglucosamine mutase: AR543_21670.
Step 3: alpha-D-Glucosamine 1-phosphate <=> N-Acetyl-alpha-D-glucosamine 1-phosphate. Acetyl-CoA + alpha-D-Glucosamine 1-phosphate <=> CoA + N-Acetyl-alpha-D-glucosamine 1-phosphate (R05332, EC 2.3.1.157). Catalysed by bifunctional UDP-N-acetylglucosamine pyrophosphorylase / glucosamine-1-phosphate N-acetyltransferase: AR543_03035.
Step 4: N-Acetyl-alpha-D-glucosamine 1-phosphate <=> UDP-N-acetyl-alpha-D-glucosamine. UTP + N-Acetyl-alpha-D-glucosamine 1-phosphate <=> Diphosphate + UDP-N-acetyl-alpha-D-glucosamine (R00416, EC 2.7.7.23). Catalysed by bifunctional UDP-N-acetylglucosamine pyrophosphorylase / glucosamine-1-phosphate N-acetyltransferase: AR543_03035.
Step 5: UDP-N-acetyl-alpha-D-glucosamine <=> UDP-N-acetyl-3-(1-carboxyvinyl)-D-glucosamine. Phosphoenolpyruvate + UDP-N-acetyl-alpha-D-glucosamine <=> UDP-N-acetyl-3-(1-carboxyvinyl)-D-glucosamine + Orthophosphate (R00660, EC 2.5.1.7). Catalysed by UDP-N-acetylglucosamine 1-carboxyvinyltransferase: AR543_03360, AR543_22635.
Step 6: UDP-N-acetyl-3-(1-carboxyvinyl)-D-glucosamine <=> UDP-N-acetylmuramate. UDP-N-acetylmuramate + NAD+ <=> UDP-N-acetyl-3-(1-carboxyvinyl)-D-glucosamine + NADH + H+ (R03191, EC 1.3.1.98). Catalysed by UDP-N-acetylmuramate dehydrogenase: AR543_13225. Alternatively: UDP-N-acetylmuramate + NADP+ <=> UDP-N-acetyl-3-(1-carboxyvinyl)-D-glucosamine + NADPH + H+ (R03192, EC 1.3.1.98). Catalysed by UDP-N-acetylmuramate dehydrogenase: AR543_13225.

Pyrimidine deoxyribonucleotide biosynthesis, UDP => dTTP (module M00938, complete in this genome):
Step 1: UDP <=> dUDP. Reaction R02018 (AR543_07210, AR543_07220), as in step 7 of module M00053.
Step 2: dUDP <=> dUTP. Reaction R02331 (AR543_16535), as in step 8 of module M00053.
Step 3: dUTP <=> dUMP. dUTP + H2O <=> dUMP + Diphosphate (R02100, EC 3.6.1.23). Catalysed by dUTP diphosphatase: AR543_11495.
Step 4: dUMP <=> dTMP. dUMP + 5,10-Methylenetetrahydrofolate <=> Dihydrofolate + dTMP (R02101, EC 2.1.1.45). Catalysed by thymidylate synthase: AR543_15150.
Step 5: dTMP <=> dTDP. ATP + dTMP <=> ADP + dTDP (R02094, EC 2.7.4.9). Catalysed by dTMP kinase: AR543_02945.
Step 6: dTDP <=> dTTP. ATP + dTDP <=> ADP + dTTP (R02093, EC 2.7.4.6). Catalysed by nucleoside-diphosphate kinase: AR543_16535.

Ornithine biosynthesis, glutamate => ornithine (module M00028, complete in this genome):
Step 1: L-Glutamate <=> N-Acetyl-L-glutamate. Acetyl-CoA + L-Glutamate <=> CoA + N-Acetyl-L-glutamate (R00259, EC 2.3.1.1). Catalysed by amino-acid N-acetyltransferase: AR543_18230; glutamate N-acetyltransferase / amino-acid N-acetyltransferase: AR543_22415; N-acetylglutamate synthase: AR543_00805.
Step 2: N-Acetyl-L-glutamate <=> N-Acetyl-L-glutamate 5-phosphate. ATP + N-Acetyl-L-glutamate <=> ADP + N-Acetyl-L-glutamate 5-phosphate (R02649, EC 2.7.2.8). Catalysed by acetylglutamate kinase: AR543_22410.
Step 3: N-Acetyl-L-glutamate 5-phosphate <=> N-Acetyl-L-glutamate 5-semialdehyde. N-Acetyl-L-glutamate 5-semialdehyde + Orthophosphate + NADP+ <=> N-Acetyl-L-glutamate 5-phosphate + NADPH + H+ (R03443, EC 1.2.1.38). Catalysed by N-acetyl-gamma-glutamyl-phosphate reductase: AR543_22420.
Step 4: N-Acetyl-L-glutamate 5-semialdehyde <=> N-Acetylornithine. N-Acetylornithine + 2-Oxoglutarate <=> N-Acetyl-L-glutamate 5-semialdehyde + L-Glutamate (R02283, EC 2.6.1.11). Catalysed by acetylornithine/N-succinyldiaminopimelate aminotransferase: AR543_22405.
Step 5: N-Acetylornithine <=> L-Ornithine. N-Acetylornithine + L-Glutamate <=> L-Ornithine + N-Acetyl-L-glutamate (R02282, EC 2.3.1.35). Catalysed by glutamate N-acetyltransferase / amino-acid N-acetyltransferase: AR543_22415.

Guanine ribonucleotide biosynthesis, IMP => GDP,GTP (module M00050, complete in this genome):
Step 1: IMP <=> Xanthosine 5'-phosphate. IMP + NAD+ + H2O <=> Xanthosine 5'-phosphate + NADH + H+ (R01130, EC 1.1.1.205). Catalysed by IMP dehydrogenase: AR543_03215.
Step 2: Xanthosine 5'-phosphate <=> GMP. ATP + Xanthosine 5'-phosphate + Ammonia <=> AMP + Diphosphate + GMP (R01230, EC 6.3.5.2). Catalysed by GMP synthase (glutamine-hydrolysing): AR543_05670. Alternatively: ATP + Xanthosine 5'-phosphate + L-Glutamine + H2O <=> AMP + Diphosphate + GMP + L-Glutamate (R01231, EC 6.3.5.2). Catalysed by GMP synthase (glutamine-hydrolysing): AR543_05670.
Step 3: GMP <=> GDP. ATP + GMP <=> ADP + GDP (R00332, EC 2.7.4.8). Catalysed by guanylate kinase: AR543_01205, AR543_17445.
Step 4: GDP <=> GTP. ATP + GDP <=> ADP + GTP (R00330, EC 2.7.4.6). Catalysed by nucleoside-diphosphate kinase: AR543_16535.

Pyrimidine ribonucleotide biosynthesis, UMP => UDP/UTP,CDP/CTP (module M00052, complete in this genome):
Step 1: UMP <=> UDP. ATP + UMP <=> ADP + UDP (R00158, EC 2.7.4.22). Catalysed by uridylate kinase: AR543_11395.
Step 2: UDP <=> UTP. ATP + UDP <=> ADP + UTP (R00156, EC 2.7.4.6). Catalysed by nucleoside-diphosphate kinase: AR543_16535.
Step 3: UTP <=> CTP. ATP + UTP + Ammonia <=> ADP + Orthophosphate + CTP (R00571, EC 6.3.4.2). Catalysed by CTP synthase: AR543_03345. Alternatively: ATP + UTP + L-Glutamine + H2O <=> ADP + Orthophosphate + CTP + L-Glutamate (R00573, EC 6.3.4.2). Catalysed by CTP synthase: AR543_03345.
Step 4: CTP <=> CDP. ATP + CDP <=> ADP + CTP (R00570, EC 2.7.4.6). Catalysed by nucleoside-diphosphate kinase: AR543_16535.

Pantothenate biosynthesis, valine/L-aspartate => pantothenate (module M00119, complete in this genome):
Step 1: L-Valine <=> 3-Methyl-2-oxobutanoic acid. Reaction R01214 (AR543_01440), as in step 5 of module M00019.
Step 2: 3-Methyl-2-oxobutanoic acid <=> 2-Dehydropantoate. 5,10-Methylenetetrahydrofolate + 3-Methyl-2-oxobutanoic acid + H2O <=> Tetrahydrofolate + 2-Dehydropantoate (R01226, EC 2.1.2.11). Catalysed by 3-methyl-2-oxobutanoate hydroxymethyltransferase: AR543_16345.
Step 3: 2-Dehydropantoate <=> (R)-Pantoate. (R)-Pantoate + NADP+ <=> 2-Dehydropantoate + NADPH + H+ (R02472, EC 1.1.1.169). Catalysed by 2-dehydropantoate 2-reductase: AR543_07800, AR543_17960.
Step 4: New starting compound: L-Aspartate <=> beta-Alanine. L-Aspartate <=> beta-Alanine + CO2 (R00489, EC 4.1.1.11). Catalysed by aspartate 1-decarboxylase: AR543_16335.
Step 5: (R)-Pantoate + beta-Alanine <=> Pantothenate. ATP + (R)-Pantoate + beta-Alanine <=> AMP + Diphosphate + Pantothenate (R02473, EC 6.3.2.1). Catalysed by pantoate--beta-alanine ligase: AR543_16340.

Coenzyme A biosynthesis, pantothenate => CoA (module M00120, complete in this genome):
Step 1: Pantothenate <=> D-4'-Phosphopantothenate. ATP + Pantothenate <=> ADP + D-4'-Phosphopantothenate (R03018, EC 2.7.1.33). Catalysed by type I pantothenate kinase: AR543_13640; type III pantothenate kinase: AR543_03130.
Step 2: D-4'-Phosphopantothenate <=> (R)-4'-Phosphopantothenoyl-L-cysteine. CTP + D-4'-Phosphopantothenate + L-Cysteine <=> CMP + Diphosphate + (R)-4'-Phosphopantothenoyl-L-cysteine (R04231, EC 6.3.2.5). Catalysed by phosphopantothenoylcysteine decarboxylase / phosphopantothenate---cysteine ligase: AR543_17435.
Step 3: (R)-4'-Phosphopantothenoyl-L-cysteine <=> Pantetheine 4'-phosphate. (R)-4'-Phosphopantothenoyl-L-cysteine <=> Pantetheine 4'-phosphate + CO2 (R03269, EC 4.1.1.36). Catalysed by phosphopantothenoylcysteine decarboxylase / phosphopantothenate---cysteine ligase: AR543_17435.
Step 4: Pantetheine 4'-phosphate <=> Dephospho-CoA. ATP + Pantetheine 4'-phosphate <=> Diphosphate + Dephospho-CoA (R03035, EC 2.7.7.3). Catalysed by pantetheine-phosphate adenylyltransferase: AR543_10980.
Step 5: Dephospho-CoA <=> CoA. ATP + Dephospho-CoA <=> ADP + CoA (R00130, EC 2.7.1.24). Catalysed by dephospho-CoA kinase: AR543_09930.

Galacturonate degradation, bacteria, galacturonate => pyruvate + glyceraldehyde-3P (module M00631, complete in this genome):
Step 1: D-Galacturonate <=> D-Tagaturonate (R01983, EC 5.3.1.12). Catalysed by glucuronate isomerase: AR543_22385.
Step 2: D-Tagaturonate <=> D-Altronate. D-Altronate + NAD+ <=> D-Tagaturonate + NADH + H+ (R02555, EC 1.1.1.58). Catalysed by tagaturonate reductase: AR543_10900, AR543_22370.
Step 3: D-Altronate <=> 2-Dehydro-3-deoxy-D-gluconate. D-Altronate <=> 2-Dehydro-3-deoxy-D-gluconate + H2O (R01540, EC 4.2.1.7). Catalysed by altronate hydrolase: AR543_10905, AR543_22365.
Step 4: 2-Dehydro-3-deoxy-D-gluconate <=> 2-Dehydro-3-deoxy-6-phospho-D-gluconate. ATP + 2-Dehydro-3-deoxy-D-gluconate <=> ADP + 2-Dehydro-3-deoxy-6-phospho-D-gluconate (R01541, EC 2.7.1.45). Catalysed by 2-dehydro-3-deoxygluconokinase: AR543_06005, AR543_16735, AR543_19560.
Step 5: 2-Dehydro-3-deoxy-6-phospho-D-gluconate <=> Pyruvate + D-Glyceraldehyde 3-phosphate. 2-Dehydro-3-deoxy-6-phospho-D-gluconate <=> D-Glyceraldehyde 3-phosphate + Pyruvate (R05605, EC 4.1.2.14). Catalysed by 2-dehydro-3-deoxyphosphogluconate aldolase / (4S)-4-hydroxy-2-oxoglutarate aldolase: AR543_19555.

Molybdenum cofactor biosynthesis, GTP => molybdenum cofactor (module M00880, complete in this genome):
Step 1: GTP <=> (8S)-3',8-Cyclo-7,8-dihydroguanosine 5'-triphosphate. GTP + S-Adenosyl-L-methionine + Reduced acceptor <=> (8S)-3',8-Cyclo-7,8-dihydroguanosine 5'-triphosphate + 5'-Deoxyadenosine + L-Methionine + Acceptor (R09394, EC 4.1.99.22). Catalysed by GTP 3',8-cyclase: AR543_14625, AR543_19130.
Step 2: (8S)-3',8-Cyclo-7,8-dihydroguanosine 5'-triphosphate <=> Precursor Z. (8S)-3',8-Cyclo-7,8-dihydroguanosine 5'-triphosphate + H2O <=> Precursor Z + Diphosphate (R11372, EC 4.6.1.17). Catalysed by cyclic pyranopterin monophosphate synthase: AR543_08285.
Step 3: Precursor Z <=> Molybdopterin. Precursor Z + 2 Thiocarboxy-[sulfur-carrier protein] <=> Molybdopterin + 2 Sulfur-carrier protein (R09395, EC 2.8.1.12). Catalysed by MoaE-MoaD fusion protein: AR543_09775.
Step 4: Molybdopterin <=> Adenylated molybdopterin. ATP + Molybdopterin <=> Diphosphate + Adenylated molybdopterin (R09726, EC 2.7.7.75). Catalysed by molybdopterin adenylyltransferase: AR543_11645; molybdopterin adenylyltransferase: AR543_08290.
Step 5: Adenylated molybdopterin <=> Molybdoenzyme molybdenum cofactor. Adenylated molybdopterin + Molybdate <=> Molybdoenzyme molybdenum cofactor + AMP + H2O (R09735, EC 2.10.1.1). Catalysed by molybdopterin molybdotransferase: AR543_14970.

Adenine ribonucleotide biosynthesis, IMP => ADP,ATP (module M00049, complete in this genome):
Step 1: IMP <=> N6-(1,2-Dicarboxyethyl)-AMP. GTP + IMP + L-Aspartate <=> GDP + Orthophosphate + N6-(1,2-Dicarboxyethyl)-AMP (R01135, EC 6.3.4.4). Catalysed by adenylosuccinate synthase: AR543_02710.
Step 2: N6-(1,2-Dicarboxyethyl)-AMP <=> AMP. N6-(1,2-Dicarboxyethyl)-AMP <=> Fumarate + AMP (R01083, EC 4.3.2.2). Catalysed by adenylosuccinate lyase: AR543_05865.
Step 3: AMP <=> ADP. ATP + AMP <=> 2 ADP (R00127, EC 2.7.4.3). Catalysed by adenylate kinase: AR543_21850.
Step 4: ADP <=> ATP. ATP + NDP <=> ADP + Nucleoside triphosphate (R00331, EC 2.7.4.6). Catalysed by nucleoside-diphosphate kinase: AR543_16535.

C1-unit interconversion, prokaryotes (module M00140, complete in this genome):
Step 1: Tetrahydrofolate <=> 5,10-Methylenetetrahydrofolate. 5,10-Methylenetetrahydrofolate + Glycine + H2O <=> Tetrahydrofolate + L-Serine (R00945, EC 2.1.2.1). Catalysed by glycine hydroxymethyltransferase: AR543_22705.
Step 2: 5,10-Methylenetetrahydrofolate <=> 5,10-Methenyltetrahydrofolate. 5,10-Methylenetetrahydrofolate + NADP+ <=> 5,10-Methenyltetrahydrofolate + NADPH (R01220, EC 1.5.1.5). Catalysed by methylenetetrahydrofolate dehydrogenase (NADP+) / methenyltetrahydrofolate cyclohydrolase: AR543_16950.
Step 3: 5,10-Methenyltetrahydrofolate <=> 10-Formyltetrahydrofolate. 5,10-Methenyltetrahydrofolate + H2O <=> 10-Formyltetrahydrofolate + H+ (R01655, EC 3.5.4.9). Catalysed by methylenetetrahydrofolate dehydrogenase (NADP+) / methenyltetrahydrofolate cyclohydrolase: AR543_16950.
Step 4: 10-Formyltetrahydrofolate <=> Tetrahydrofolate. Tetrahydrofolate + Formate + ATP <=> ADP + Orthophosphate + 10-Formyltetrahydrofolate (R00943, EC 6.3.4.3). Catalysed by formate--tetrahydrofolate ligase: AR543_13535.

Formaldehyde assimilation, ribulose monophosphate pathway (module M00345, complete in this genome):
Step 1: D-Ribulose 5-phosphate + Formaldehyde <=> D-arabino-Hex-3-ulose 6-phosphate (R05338, EC 4.1.2.43). Catalysed by 3-hexulose-6-phosphate synthase: AR543_06015, AR543_17150.
Step 2: D-arabino-Hex-3-ulose 6-phosphate <=> D-Fructose 6-phosphate (R05339, EC 5.3.1.27). Catalysed by 6-phospho-3-hexuloisomerase: AR543_06020, AR543_17155.
Step 3: D-Fructose 6-phosphate <=> D-Fructose 1,6-bisphosphate. Reaction R00756 (AR543_10365), as in step 3 of module M00001.
Step 4: D-Fructose 1,6-bisphosphate <=> D-Glyceraldehyde 3-phosphate. Reaction R01068 (AR543_03355), as in step 4 of module M00001.

Assimilatory sulfate reduction, sulfate => H2S (module M00176, complete in this genome):
Step 1: Sulfate <=> Adenylyl sulfate. ATP + Sulfate <=> Diphosphate + Adenylyl sulfate (R00529, EC 2.7.7.4). Catalysed by sulfate adenylyltransferase: AR543_21785.
Step 2: Adenylyl sulfate <=> 3'-Phosphoadenylyl sulfate. ATP + Adenylyl sulfate <=> ADP + 3'-Phosphoadenylyl sulfate (R00509, EC 2.7.1.25). Catalysed by adenylylsulfate kinase: AR543_07455.
Step 3: 3'-Phosphoadenylyl sulfate <=> Sulfite. Thioredoxin + 3'-Phosphoadenylyl sulfate <=> Thioredoxin disulfide + Sulfite + Adenosine 3',5'-bisphosphate (R02021, EC 1.8.4.8). Catalysed by phosphoadenosine phosphosulfate reductase: AR543_21790.
Step 4: Sulfite <=> Hydrogen sulfide. Hydrogen sulfide + 3 NADP+ + 3 H2O <=> Sulfite + 3 NADPH + 3 H+ (R00858, EC 1.8.1.2). Catalysed by sulfite reductase (NADPH) flavoprotein alpha-component: AR543_13695; sulfite reductase (NADPH) hemoprotein beta-component: AR543_13700.

Glycine cleavage system (module M00621, complete in this genome):
Step 1: Glycine + Lipoylprotein <=> [Protein]-S8-aminomethyldihydrolipoyllysine + CO2 (R03425, EC 1.4.4.2). Catalysed by glycine cleavage system P protein (glycine dehydrogenase) subunit 1: AR543_19420; glycine cleavage system P protein (glycine dehydrogenase) subunit 2: AR543_19425.
Step 2: [Protein]-S8-aminomethyldihydrolipoyllysine + Tetrahydrofolate <=> Dihydrolipoylprotein + 5,10-Methylenetetrahydrofolate + Ammonia (R04125, EC 2.1.2.10). Catalysed by glycine cleavage system T protein (aminomethyltransferase): AR543_19415.
Step 3: Dihydrolipoylprotein <=> Lipoylprotein. Dihydrolipoylprotein + NAD+ <=> Lipoylprotein + NADH + H+ (R03815, EC 1.8.1.4). Catalysed by dihydrolipoyl dehydrogenase: AR543_15155, AR543_16860.
